Biosynthesis of unsaturated fatty acids in Streptococcus macedonicus (strain ACA-DC 198)
Subsystem of Path2Models BMID000000141786, a genome-scale metabolic model of Streptococcus macedonicus (strain ACA-DC 198). It holds 5 reactions and 5 genes.
The model assigns no subsystems; reactions are grouped by the KEGG pathway of their KEGG reaction, so a group may be only a fragment of its pathway. Arrows are two-way because the pipeline did not curate directions.

1. R07764, EC 4.2.1.134
   H2O + (2E)-Octadecenoyl-[acp] <=> 3-Hydroxyoctadecanoyl-[acp]  (intracellular)
   Genes: SMA_0370

2. R07763, EC 1.1.1.100
   H(+) + 3-Oxostearoyl-[acp] + NADPH <=> 3-Hydroxyoctadecanoyl-[acp] + NADP(+)  (intracellular)
   Genes: SMA_0367 or SMA_1635

3. R07759, EC 1.1.1.-, 1.1.1.211, 1.1.1.330
   H(+) + 3-oxooctadecanoyl-CoA(4-) + NADPH <=> 3-hydroxyoctadecanoyl-CoA(4-) + NADP(+)  (intracellular)
   Genes: SMA_0367 or SMA_1635

4. R07762, EC 2.3.1.179, 2.3.1.199, 2.3.1.41
   CO(2) + 3-Oxostearoyl-[acp] + holo-[acyl-carrier protein] <=> carboxyacetyl-[acyl-carrier protein] + palmitoyl-[acyl-carrier protein]  (intracellular)
   Genes: SMA_0368

5. R07765, EC 1.3.1.93
   H(+) + NADH(2-) + (2E)-Octadecenoyl-[acp] <=> Octadecanoyl-[acyl-carrier protein] + NAD(+)  (intracellular)
   Genes: SMA_0365

Genes: SMA_0370, SMA_0368, SMA_0367, SMA_1635, SMA_0365